One subsystem of 1354.41 (emmamglass/PATHGENN), a genome-scale metabolic model of Enterococcus hirae: 25 reactions and 52 genes.
The model file names no subsystems; reactions are grouped by the subsystem or pathway that their identifiers have in BiGG, VMH, KEGG or MetaCyc, so a group may be only a fragment of its pathway.
Identifiers like ehr:EHR_05320 are KEGG genes, often of other species, which seem to stand in for this genome's matching genes.

reaction | equation | compartment | EC | gene rule | PMID
Salicin 6-phosphate glucohydrolase | Salicin-6P + H2O ⇌ Saligenin + beta-D-Glucose 6-phosphate | cytosol | 3.2.1.86 | ehr:EHR_05320 or ehr:EHR_07210 or ehr:EHR_08795 or ehr:EHR_08790 or efm:M7W_1567 or ehr:EHR_06485 or ehr:EHR_01505 or ehr:EHR_13245 or sof:NCTC11214_02786 or ehr:EHR_10955 or ehr:EHR_01575 | -
Glucose-6-Phosphate Isomerase | D-glucose-6-phosphate ⇌ beta-D-Glucose 6-phosphate | cytosol | 5.1.3.15, 5.3.1.9 | ehr:EHR_09755 or eri:EEI45_01100 | -
Glucose-6-Phosphate Isomerase | beta-D-Glucose 6-phosphate ⇌ D-fructose-6-phosphate | cytosol | 5.3.1.9 | ehr:EHR_09755 or eri:EEI45_01100 | -
Arbutin 6-phosphate glucohydrolase | Arbutin-6P + H2O ⇌ Quinol + beta-D-Glucose 6-phosphate | cytosol | 3.2.1.86 | ehr:EHR_05320 or ehr:EHR_07210 or ehr:EHR_08795 or ehr:EHR_08790 or efm:M7W_1567 or ehr:EHR_06485 or ehr:EHR_01505 or ehr:EHR_13245 or sof:NCTC11214_02786 or ehr:EHR_10955 or ehr:EHR_01575 | -
Glucokinase | ATP + beta-D-Glucose ⇌ ADP + H+ + beta-D-Glucose 6-phosphate | cytosol | 2.7.1.1, 2.7.1.2 | ehr:EHR_10100 or myl:C3E77_01360 or ljo:LJ_0195 or rgu:A4W93_04245 or phs:C2L64_03465 | -
Phosphoglucomutase | Glucose-1-phosphate ⇌ D-glucose-6-phosphate | cytosol | 5.4.2.2, 5.4.2.5 | ehr:EHR_08815 or salx:SALLE_v1c03860 | -
ATP:alpha-D-glucose 6-phosphotransferase | ATP + ALPHA-D-GLUCOSE ⇌ ADP + H+ + 6-O-phosphonato-alpha-D-glucopyranose | cytosol | 2.7.1.1, 2.7.1.2 | ehr:EHR_10100 or myl:C3E77_01360 or ljo:LJ_0195 or rgu:A4W93_04245 or phs:C2L64_03465 | -
RXN-6182 | 6-O-phosphonato-alpha-D-glucopyranose ⇌ 6-O-phosphonato-beta-D-fructofuranose | cytosol | 5.3.1.9 | ehr:EHR_09755 or eri:EEI45_01100 | -
6-phosphofructokinase | ATP + 6-O-phosphonato-beta-D-fructofuranose ⇌ ADP + H+ + 1,6-di-O-phosphonato-beta-D-fructofuranose | cytosol | 2.7.1.11 | ehr:EHR_14015 | -
1,6-Diphosphofructose aldolase | 1,6-di-O-phosphonato-beta-D-fructofuranose ⇌ Glycerone-phosphate + Glyceraldehyde3-phosphate | cytosol | 4.1.2.13 | ehr:EHR_04570 or ehr:EHR_07910 or eav:EH197_22630 or ehr:EHR_07870 or ehr:EHR_05280 | -
Triosephosphate Isomerase | Glyceraldehyde3-phosphate ⇌ Glycerone-phosphate | cytosol | 5.3.1.1 | ehr:EHR_05285 or ehr:EHR_08400 | -
3-phosphoglyceraldehyde dehydrogenase | NAD + Phosphate + Glyceraldehyde3-phosphate ⇌ NADH + H+ + 1,3-Bisphospho-D-glycerate | cytosol | 1.2.1.12, 1.2.1.59 | ehr:EHR_08390 or ehr:EHR_12390 | -
3-PGK | ATP + 3-Phosphoglycerate ⇌ ADP + 1,3-Bisphospho-D-glycerate | cytosol | 2.7.2.3 | dsd:GD606_04755 or ehr:EHR_08395 | -
ALCOHOL-DEHYDROG-RXN | Ethanol + NAD ⇌ NADH + H+ + Acetaldehyde | cytosol | 1.1.1.1, 1.1.1.71 | reh:H16_B1699 or ehr:EHR_03695 or efc:EFAU004_00331 or lros:LROSL1_0248 | -
Aldose 1-epimerase | D-Glucose ⇌ beta-D-Glucose | cytosol | 5.1.3.3 | ehr:EHR_06850 or ehr:EHR_03440 or synp:Syn7502_02178 | -
(S)-Lactate:NAD+ oxidoreductase | L-Lactate + NAD ⇌ NADH + Pyruvate + H+ | cytosol | 1.1.1.27 | edu:LIU_02295 or ehr:EHR_11930 | -
ATP:pyruvate 2-O-phosphotransferase | ADP + Phosphoenolpyruvate + H+ ⇌ ATP + Pyruvate | cytosol | 2.7.1.40 | edu:LIU_05950 | -
pyruvate synthase | 2 Oxidizedferredoxin + CoA + Pyruvate ⇌ 2 Reducedferredoxin + CO2 + Acetyl-CoA + H+ | cytosol | 1.2.7.-, 1.2.7.1 | ehr:EHR_10650 | -
DIHYDLIPACETRANS-RXN | Acetyl-CoA + Dihydrolipoamide ⇌ CoA + S-Acetyldihydrolipoamide | cytosol | 2.3.1.12 | ehr:EHR_12855 | -
2-(alpha-Hydroxyethyl)thiamine diphosphate:lipoamide | Lipoamide + 2-Hydroxyethyl-ThPP ⇌ TPP + S-Acetyldihydrolipoamide | cytosol | 1.2.4.1 | ehr:EHR_12860 or ehr:EHR_12865 | -
pyruvate dehydrogenase E1 component alpha subunit | Pyruvate + TPP + H+ → CO2 + 2-Hydroxyethyl-ThPP | cytosol | 1.2.4.1, 2.2.1.6, 4.1.1.1 | edu:LIU_10200 or ehr:EHR_12860 or ehr:EHR_12865 | -
Enzyme N6-(Dihydrolipoyl)Lysine:Nad+ Oxidoreductase; Dihydrolipoyl Dehydrogenase | Dihydrolipoamide-E + NAD ⇌ Enzyme N6-(lipoyl)lysine + NADH + H+ | cytosol | 1.8.1.4 | ehr:EHR_12850 | -
2-Phospho-D-glycerate 2,3-phosphomutase | 3-Phosphoglycerate ⇌ 2-Phospho-D-glycerate | cytosol | 5.4.2.1, 5.4.2.11, 5.4.2.12 | ehr:EHR_10995 or ehr:EHR_04655 | -
14-3-2-protein | 2-Phospho-D-glycerate ⇌ H2O + Phosphoenolpyruvate | cytosol | 4.2.1.11 | ehr:EHR_08405 | -
Acetyl-Coa Synthetase | ATP + CoA + Acetate → PPi + AMP + Acetyl-CoA + H+ | cytosol | 6.2.1.1 | llm:llmg_0627 | -

Genes: ehr:EHR_09755, eri:EEI45_01100, ehr:EHR_05320, ehr:EHR_07210, ehr:EHR_08795, ehr:EHR_08790, efm:M7W_1567, ehr:EHR_06485, ehr:EHR_01505, ehr:EHR_13245, sof:NCTC11214_02786, ehr:EHR_10955, ehr:EHR_01575, ehr:EHR_05285, ehr:EHR_08400, ehr:EHR_04570, ehr:EHR_07910, eav:EH197_22630, ehr:EHR_07870, ehr:EHR_05280, ehr:EHR_08815, salx:SALLE_v1c03860, edu:LIU_05950, ehr:EHR_10100, myl:C3E77_01360, ljo:LJ_0195, rgu:A4W93_04245, phs:C2L64_03465, dsd:GD606_04755, ehr:EHR_08395, ehr:EHR_08390, ehr:EHR_12390, reh:H16_B1699, ehr:EHR_03695, efc:EFAU004_00331, lros:LROSL1_0248, ehr:EHR_08405, ehr:EHR_06850, ehr:EHR_03440, synp:Syn7502_02178, ehr:EHR_10650, edu:LIU_02295, ehr:EHR_11930, edu:LIU_10200, ehr:EHR_12860, ehr:EHR_12865, ehr:EHR_12850, ehr:EHR_10995, ehr:EHR_04655, llm:llmg_0627, ehr:EHR_14015, ehr:EHR_12855

Subsystem: Glycolysis / Gluconeogenesis